# Biosynthesis of secondary metabolites - Corynebacterium axilliensis
KEGG pathway caxi01110
Organism: Corynebacterium axilliensis (Prokaryotes > Bacteria > Actinomycetota > Corynebacterium)
The steps and any description are KEGG's general ones. This genome's genes are matched to them by orthology.
Only part of this genome's gene assignments is listed here.
Class: Pathway map

Reactions
* L-Glutamate <=> L-Glutamyl-tRNA(Glu). tRNA(Glu) + L-Glutamate + ATP <=> L-Glutamyl-tRNA(Glu) + Diphosphate + AMP (R05578, EC 6.1.1.17). Catalysed by glutamyl-tRNA synthetase: gltX (ACKFR8_02070), gluQRS (ACKFR8_09785).
* Glycine <=> L-Serine. 5,10-Methylenetetrahydrofolate + Glycine + H2O <=> Tetrahydrofolate + L-Serine (R00945, EC 2.1.2.1). Catalysed by glycine hydroxymethyltransferase: glyA (ACKFR8_00940).
* Glycine <=> Ammonia. Glycine + Tetrahydrofolate + NAD+ <=> 5,10-Methylenetetrahydrofolate + Ammonia + CO2 + NADH + H+ (R01221, EC 1.4.1.27). Catalysed by dihydrolipoyl dehydrogenase: lpdA (ACKFR8_10275); glycine cleavage system T protein (aminomethyltransferase): gcvT (ACKFR8_04970).
* 2-C-Methyl-D-erythritol 2,4-cyclodiphosphate <=> 1-Hydroxy-2-methyl-2-butenyl 4-diphosphate. 2-C-Methyl-D-erythritol 2,4-cyclodiphosphate + 2 Reduced ferredoxin <=> 1-Hydroxy-2-methyl-2-butenyl 4-diphosphate + H2O + 2 Oxidized ferredoxin (R08689, EC 1.17.7.1). Catalysed by (E)-4-hydroxy-3-methylbut-2-enyl-diphosphate synthase: ispG (ACKFR8_04155).
* 2-C-Methyl-D-erythritol 2,4-cyclodiphosphate <=> 1-Hydroxy-2-methyl-2-butenyl 4-diphosphate. 1-Hydroxy-2-methyl-2-butenyl 4-diphosphate + H2O + Oxidized flavodoxin <=> 2-C-Methyl-D-erythritol 2,4-cyclodiphosphate + Reduced flavodoxin (R10859, EC 1.17.7.3). Catalysed by (E)-4-hydroxy-3-methylbut-2-enyl-diphosphate synthase: ispG.
* L-Methionine <=> S-Adenosyl-L-methionine. Orthophosphate + Diphosphate + S-Adenosyl-L-methionine <=> ATP + L-Methionine + H2O (R00177, EC 2.5.1.6). Catalysed by S-adenosylmethionine synthetase: metK (ACKFR8_02280).
* (2S,4S)-4-Hydroxy-2,3,4,5-tetrahydrodipicolinate <=> 2,3,4,5-Tetrahydrodipicolinate. 2,3,4,5-Tetrahydrodipicolinate + NAD+ + H2O <=> (2S,4S)-4-Hydroxy-2,3,4,5-tetrahydrodipicolinate + NADH + H+ (R04198, EC 1.17.1.8). Catalysed by 4-hydroxy-tetrahydrodipicolinate reductase: dapB (ACKFR8_03995).
* (2S,4S)-4-Hydroxy-2,3,4,5-tetrahydrodipicolinate <=> 2,3,4,5-Tetrahydrodipicolinate. 2,3,4,5-Tetrahydrodipicolinate + NADP+ + H2O <=> (2S,4S)-4-Hydroxy-2,3,4,5-tetrahydrodipicolinate + NADPH + H+ (R04199, EC 1.17.1.8). Catalysed by 4-hydroxy-tetrahydrodipicolinate reductase: dapB.
* 2-Dehydro-3-deoxy-D-arabino-heptonate 7-phosphate <=> 3-Dehydroquinate. 2-Dehydro-3-deoxy-D-arabino-heptonate 7-phosphate <=> 3-Dehydroquinate + Orthophosphate (R03083, EC 4.2.3.4). Catalysed by 3-dehydroquinate synthase: aroB (ACKFR8_03315).
* L-Serine <=> O-Acetyl-L-serine. L-Serine + Acetyl-CoA <=> O-Acetyl-L-serine + CoA (R00586, EC 2.3.1.30). Catalysed by serine O-acetyltransferase: epsC (ACKFR8_06780).
* Ammonia <=> L-Glutamine. ATP + L-Glutamate + Ammonia <=> ADP + Orthophosphate + L-Glutamine (R00253, EC 6.3.1.2). Catalysed by glutamine synthetase: glnA (ACKFR8_05000).
* L-Glutamine <=> Carbamoyl phosphate. 2 ATP + L-Glutamine + HCO3- + H2O <=> 2 ADP + Orthophosphate + L-Glutamate + Carbamoyl phosphate (R00575, EC 6.3.5.5). Catalysed by carbamoyl-phosphate synthase large subunit: carB (ACKFR8_02250).
* N-(L-Arginino)succinate <=> L-Arginine. N-(L-Arginino)succinate <=> Fumarate + L-Arginine (R01086, EC 4.3.2.1). Catalysed by argininosuccinate lyase: argH (ACKFR8_03105).
* Pyruvate <=> Acetyl-CoA. Pyruvate + CoA + NAD+ <=> Acetyl-CoA + CO2 + NADH + H+ (R00209, EC 1.2.1.104). Catalysed by dihydrolipoyl dehydrogenase: lpdA.
* Oxaloacetate <=> Phosphoenolpyruvate. GTP + Oxaloacetate <=> GDP + Phosphoenolpyruvate + CO2 (R00431, EC 4.1.1.32). Catalysed by phosphoenolpyruvate carboxykinase (GTP): ACKFR8_07990.
* Oxaloacetate <=> Phosphoenolpyruvate. ITP + Oxaloacetate <=> IDP + Phosphoenolpyruvate + CO2 (R00726, EC 4.1.1.32). Catalysed by phosphoenolpyruvate carboxykinase (GTP): ACKFR8_07990.
* 2-Oxoglutarate <=> Succinyl-CoA. 2-Oxoglutarate + CoA + NAD+ <=> Succinyl-CoA + CO2 + NADH + H+ (R08549, EC 1.2.1.105). Catalysed by dihydrolipoyl dehydrogenase: lpdA.
* N-Acetyl-L-glutamate <=> N-Acetyl-L-glutamate 5-phosphate. ATP + N-Acetyl-L-glutamate <=> ADP + N-Acetyl-L-glutamate 5-phosphate (R02649, EC 2.7.2.8). Catalysed by acetylglutamate kinase: argB (ACKFR8_03130).
* L-Serine <=> Pyruvate. L-Serine <=> Pyruvate + Ammonia (R00220, EC 4.3.1.19). Catalysed by threonine dehydratase: ilvA (ACKFR8_04605).
* Ammonia <=> L-Glutamine. L-Glutamine + H2O <=> L-Glutamate + Ammonia (R00256, EC 6.3.5.5). Catalysed by carbamoyl-phosphate synthase large subunit: carB.
* ADP <=> ATP. ATP + NDP <=> ADP + Nucleoside triphosphate (R00331, EC 2.7.4.6). Catalysed by nucleoside-diphosphate kinase: ndk (ACKFR8_06110).
* D-Glyceraldehyde 3-phosphate <=> Glycerone phosphate (R01015, EC 5.3.1.1). Catalysed by triosephosphate isomerase (TIM): tpiA (ACKFR8_02365).
* D-Glyceraldehyde 3-phosphate <=> 3-Phospho-D-glyceroyl phosphate. D-Glyceraldehyde 3-phosphate + Orthophosphate + NAD+ <=> 3-Phospho-D-glyceroyl phosphate + NADH + H+ (R01061, EC 1.2.1.12). Catalysed by glyceraldehyde 3-phosphate dehydrogenase (phosphorylating): gap (ACKFR8_02355).
* D-Ribose 5-phosphate <=> 5-Phospho-alpha-D-ribose 1-diphosphate. ATP + D-Ribose 5-phosphate <=> AMP + 5-Phospho-alpha-D-ribose 1-diphosphate (R01049, EC 2.7.6.1). Catalysed by ribose-phosphate pyrophosphokinase: ACKFR8_00790.
* D-Ribose 5-phosphate <=> D-Ribulose 5-phosphate (R01056, EC 5.3.1.6). Catalysed by ribose 5-phosphate isomerase B: ACKFR8_06265.
* 2-Oxoadipate <=> Glutaryl-CoA. 2-Oxoadipate + CoA + NAD+ <=> Glutaryl-CoA + CO2 + NADH + H+ (R01933, EC 1.2.1.-). Catalysed by dihydrolipoyl dehydrogenase: lpdA.
* D-Glucose 1-phosphate <=> alpha-D-Glucose 6-phosphate (R00959, EC 5.4.2.2). Catalysed by phosphoglucomutase: pgm (ACKFR8_06705).
* 6-Phospho-D-gluconate <=> D-Ribulose 5-phosphate. 6-Phospho-D-gluconate + NADP+ <=> D-Ribulose 5-phosphate + CO2 + NADPH + H+ (R01528, EC 1.1.1.44). Catalysed by 6-phosphogluconate dehydrogenase: gndA (ACKFR8_02835).
* 6-Phospho-D-gluconate <=> D-Ribulose 5-phosphate. 6-Phospho-D-gluconate + NAD+ <=> D-Ribulose 5-phosphate + CO2 + NADH + H+ (R10221, EC 1.1.1.343). Catalysed by 6-phosphogluconate dehydrogenase: gndA.
* D-Glucose 1-phosphate <=> D-Glucose 6-phosphate (R08639, EC 5.4.2.2). Catalysed by phosphoglucomutase: pgm.
* Starch <=> D-Glucose 1-phosphate. Starch + Orthophosphate <=> Amylose + D-Glucose 1-phosphate (R02111, EC 2.4.1.1). Catalysed by 4-alpha-glucanotransferase: malQ (ACKFR8_05800).
* L-Threonine <=> 2-Oxobutanoate. L-Threonine <=> 2-Oxobutanoate + Ammonia (R00996, EC 4.3.1.19). Catalysed by threonine dehydratase: ilvA.
* Xanthosine 5'-phosphate <=> Xanthine. Xanthosine 5'-phosphate + Diphosphate <=> Xanthine + 5-Phospho-alpha-D-ribose 1-diphosphate (R02142, EC 2.4.2.8). Catalysed by hypoxanthine phosphoribosyltransferase: hpt (ACKFR8_07370).
* Sulfate <=> Adenylyl sulfate. ATP + Sulfate <=> Diphosphate + Adenylyl sulfate (R00529, EC 2.7.7.4). Catalysed by sulfate adenylyltransferase subunit 2: cysD (ACKFR8_07790).
* L-Asparagine <=> L-Aspartate. ATP + L-Aspartate + L-Glutamine + H2O <=> AMP + Diphosphate + L-Asparagine + L-Glutamate (R00578, EC 6.3.5.4). Catalysed by asparagine synthase (glutamine-hydrolysing): asnB (ACKFR8_04915).
* 2-(Formamido)-N1-(5'-phosphoribosyl)acetamidine <=> Aminoimidazole ribotide. ATP + 2-(Formamido)-N1-(5'-phosphoribosyl)acetamidine <=> ADP + Orthophosphate + Aminoimidazole ribotide (R04208, EC 6.3.3.1). Catalysed by phosphoribosylformylglycinamidine cyclo-ligase: purM (ACKFR8_06895).
* 1-(5'-Phosphoribosyl)-5-amino-4-(N-succinocarboxamide)-imidazole <=> 1-(5'-Phosphoribosyl)-5-amino-4-imidazolecarboxamide. 1-(5'-Phosphoribosyl)-5-amino-4-(N-succinocarboxamide)-imidazole <=> Fumarate + 1-(5'-Phosphoribosyl)-5-amino-4-imidazolecarboxamide (R04559, EC 4.3.2.2). Catalysed by adenylosuccinate lyase: purB (ACKFR8_07020).
* Enzyme N6-(dihydrolipoyl)lysine + NAD+ <=> Enzyme N6-(lipoyl)lysine + NADH + H+ (R07618, EC 1.8.1.4). Catalysed by dihydrolipoyl dehydrogenase: lpdA.
